Cardiolipin Biosynthesis CL(14:0/a-15:0/25:0/a-25:0) (SMP0662194)

Organism: Rattus norvegicus
Category: Metabolite Pathway / Metabolic
Propagated by homology from SMP0221678

Summary
Cardiolipin (CL) is an important component of the inner mitochondrial membrane where it constitutes about 20% of the total lipid composition. It is essential for the optimal function of numerous enzymes that are involved in mitochondrial energy metabolism (Wikipedia). Cardiolipin biosynthesis occurs mainly in the mitochondria, but there also exists an alternative synthesis route for CDP-diacylglycerol that takes place in the endoplasmic reticulum. This second route may supplement this pathway. All membrane-localized enzymes are coloured dark green in the image. First, dihydroxyacetone phosphate (or glycerone phosphate) from glycolysis is used by the cytosolic enzyme glycerol-3-phosphate dehydrogenase [NAD(+)] to synthesize sn-glycerol 3-phosphate. Second, the mitochondrial outer membrane enzyme glycerol-3-phosphate acyltransferase esterifies an acyl-group to the sn-1 position of sn-glycerol 3-phosphate to form 1-acyl-sn-glycerol 3-phosphate (lysophosphatidic acid or LPA). Third, the enzyme 1-acyl-sn-glycerol-3-phosphate acyltransferase converts LPA into phosphatidic acid (PA or 1,2-diacyl-sn-glycerol 3-phosphate) by esterifying an acyl-group to the sn-2 position of the glycerol backbone. PA is then transferred to the inner mitochondrial membrane to continue cardiolipin synthesis. Fourth, magnesium-dependent phosphatidate cytidylyltransferase catalyzes the conversion of PA into CDP-diacylglycerol. Fifth, CDP-diacylglycerol--glycerol-3-phosphate 3-phosphatidyltransferase synthesizes phosphatidylglycerophosphate (PGP). Sixth, phosphatidylglycerophosphatase and protein-tyrosine phosphatase dephosphorylates PGP to form phosphatidylglycerol (PG). Last, cardiolipin synthase catalyzes the synthesis of cardiolipin by transferring a phosphatidyl group from a second CDP-diacylglycerol to PG. It requires a divalent metal cation cofactor.

References
PMID 15057822, PMID 22673903, PMID 15489334, PMID 15632090